# Cardiolipin Biosynthesis CL(i-16:0/i-16:0/18:2(9Z,11Z)/i-24:0) (PW546171)

Organism: Mus musculus
Category: Metabolic
Propagated by homology from PW466788

## Reactions among these elements
1. Dihydroxyacetone phosphate + NADH => Glycerol 3-phosphate + NAD; catalysed by Glycerol-3-phosphate dehydrogenase [NAD(+)], cytoplasmic (Gpd1)

## Proteins
Glycerol-3-phosphate dehydrogenase [NAD(+)], cytoplasmic (Gpd1, P13707); Glycerol-3-phosphate dehydrogenase [NAD(+)], cytoplasmic (Gpd1, Q5DTS5); 1-Acyl-sn-glycerol-3-phosphate acyltransferase epsilon (Agpat5, Q9D1E8); 1-acyl-sn-glycerol-3-phosphate acyltransferase epsilon (Agpat5, Q8CGN6); Phosphatidate cytidylyltransferase 2 (Cds2, Q99L43); Phosphatidate cytidylyltransferase 2 (Cds2, Q6NSU1); CDP-diacylglycerol--glycerol-3-phosphate 3-phosphatidyltransferase, mitochondrial (Pgs1, Q8BHF7); CDP-diacylglycerol--glycerol-3-phosphate 3-phosphatidyltransferase, mitochondrial (Pgs1, Q8R4R7); Phosphatidylglycerophosphatase and protein-tyrosine phosphatase 1 (Ptpmt1, Q66GT5); Phosphatidylglycerophosphatase and protein-tyrosine phosphatase 1 (Ptpmt1, Q9D622); Glycerol-3-phosphate acyltransferase; Cardiolipin synthase

## Genes in the diagram
Gpam, Crls1

## Metabolites
CDP-DG(18:2(9Z,11Z)/i-24:0); CDP-DG(i-16:0/i-16:0); Coenzyme A; Cytidine monophosphate; Cytidine triphosphate; Dihydroxyacetone phosphate; Glycerol 3-phosphate; Hydrogen Ion; Isohexadecanoyl-CoA; NAD; NADH; PG(16:0/16:0); Phosphate; Pyrophosphate; Water

## Summary
Cardiolipin (CL) is an important component of the inner mitochondrial membrane where it constitutes about 20% of the total lipid composition. It is essential for the optimal function of numerous enzymes that are involved in mitochondrial energy metabolism (Wikipedia). Cardiolipin biosynthesis occurs mainly in the mitochondria, but there also exists an alternative synthesis route for CDP-diacylglycerol that takes place in the endoplasmic reticulum. This second route may supplement this pathway. All membrane-localized enzymes are coloured dark green in the image. First, dihydroxyacetone phosphate (or glycerone phosphate) from glycolysis is used by the cytosolic enzyme glycerol-3-phosphate dehydrogenase [NAD(+)] to synthesize sn-glycerol 3-phosphate. Second, the mitochondrial outer membrane enzyme glycerol-3-phosphate acyltransferase esterifies an acyl-group to the sn-1 position of sn-glycerol 3-phosphate to form 1-acyl-sn-glycerol 3-phosphate (lysophosphatidic acid or LPA). Third, the enzyme 1-acyl-sn-glycerol-3-phosphate acyltransferase converts LPA into phosphatidic acid (PA or 1,2-diacyl-sn-glycerol 3-phosphate) by esterifying an acyl-group to the sn-2 position of the glycerol backbone. PA is then transferred to the inner mitochondrial membrane to continue cardiolipin synthesis. Fourth, magnesium-dependent phosphatidate cytidylyltransferase catalyzes the conversion of PA into CDP-diacylglycerol. Fifth, CDP-diacylglycerol--glycerol-3-phosphate 3-phosphatidyltransferase synthesizes phosphatidylglycerophosphate (PGP). Sixth, phosphatidylglycerophosphatase and protein-tyrosine phosphatase dephosphorylates PGP to form phosphatidylglycerol (PG). Last, cardiolipin synthase catalyzes the synthesis of cardiolipin by transferring a phosphatidyl group from a second CDP-diacylglycerol to PG. It requires a divalent metal cation cofactor.